# Biosynthesis of amino acids - Allobosea sp. 685
KEGG pathway bose01230
Organism: Allobosea sp. 685 (Prokaryotes > Bacteria > Alphaproteobacteria > Allobosea)
Projected from a reference pathway through KEGG orthologs, so not all of it need apply to this organism.
Only part of this genome's gene assignments is listed here.
Class: Pathway map

This map presents a modular architecture of the biosynthesis pathways of twenty amino acids, which may be viewed as consisting of the core part and its extensions. The core part is the KEGG module for conversion of three-carbon compounds from glyceraldehyde-3P to pyruvate, together with the pathways around serine and glycine. This KEGG module is the most conserved one in the KEGG MODULE database and is found in almost all the completely sequenced genomes. The extensions are the pathways containing the reaction modules RM001, RM033, RM032, and RM002 for biosynthesis of branched-chain amino acids (left) and basic amino acids (bottom), and the pathways for biosynthesis of histidine and aromatic amino acids (top right). It is interesting to note that the so-called essential amino acids that cannot be synthesized in human and other organisms generally appear in these extensions. Furthermore, the bottom extension of basic amino acids appears to be most divergent containing multiple pathways for lysine biosynthesis and multiple gene sets for arginine biosynthesis.

Valine/isoleucine biosynthesis, pyruvate => valine / 2-oxobutanoate => isoleucine (module M00019, complete in this genome):
Step 1: Pyruvate => (S)-2-Acetolactate. (S)-2-Acetolactate + CO2 <=> 2 Pyruvate (R00226, EC 2.2.1.6). Catalysed by acetolactate synthase I/III small subunit: ilvN (RMR04_09235).
Step 2: (S)-2-Acetolactate <=> 3-Hydroxy-3-methyl-2-oxobutanoic acid (R05071, EC 1.1.1.86). Catalysed by ketol-acid reductoisomerase: ilvC (RMR04_09275).
Step 3: 3-Hydroxy-3-methyl-2-oxobutanoic acid => (R)-2,3-Dihydroxy-3-methylbutanoate. (R)-2,3-Dihydroxy-3-methylbutanoate + NADP+ <=> 3-Hydroxy-3-methyl-2-oxobutanoic acid + NADPH + H+ (R04440, EC 1.1.1.86). Catalysed by ketol-acid reductoisomerase: ilvC.
- Alternative to steps 2-3: (S)-2-Acetolactate => (R)-2,3-Dihydroxy-3-methylbutanoate. (R)-2,3-Dihydroxy-3-methylbutanoate + NADP+ <=> (S)-2-Acetolactate + NADPH + H+ (R04439, EC 1.1.1.86). Catalysed by ketol-acid reductoisomerase: ilvC.
Step 4: (R)-2,3-Dihydroxy-3-methylbutanoate => 3-Methyl-2-oxobutanoic acid. (R)-2,3-Dihydroxy-3-methylbutanoate <=> 3-Methyl-2-oxobutanoic acid + H2O (R04441, EC 4.2.1.9). Catalysed by dihydroxy-acid dehydratase: ilvD (RMR04_12485), ilvD (RMR04_20575).
Step 5: 3-Methyl-2-oxobutanoic acid <=> L-Valine. Reaction R01214.
Step 6: New starting compound: 2-Oxobutanoate => (S)-2-Aceto-2-hydroxybutanoate. Pyruvate + 2-Oxobutanoate <=> (S)-2-Aceto-2-hydroxybutanoate + CO2 (R08648, EC 2.2.1.6). Catalysed by acetolactate synthase I/III small subunit: ilvN.
Step 7: (S)-2-Aceto-2-hydroxybutanoate <=> (R)-3-Hydroxy-3-methyl-2-oxopentanoate (R05069, EC 1.1.1.86). Catalysed by ketol-acid reductoisomerase: ilvC.
Step 8: (R)-3-Hydroxy-3-methyl-2-oxopentanoate => (R)-2,3-Dihydroxy-3-methylpentanoate. (R)-2,3-Dihydroxy-3-methylpentanoate + NADP+ <=> (R)-3-Hydroxy-3-methyl-2-oxopentanoate + NADPH + H+ (R05068, EC 1.1.1.86). Catalysed by ketol-acid reductoisomerase: ilvC.
Step 9: (R)-2,3-Dihydroxy-3-methylpentanoate => (S)-3-Methyl-2-oxopentanoic acid. (R)-2,3-Dihydroxy-3-methylpentanoate <=> (S)-3-Methyl-2-oxopentanoic acid + H2O (R05070, EC 4.2.1.9). Catalysed by dihydroxy-acid dehydratase: ilvD.
Step 10: (S)-3-Methyl-2-oxopentanoic acid <=> L-Isoleucine. Reaction R02199.

Histidine biosynthesis, PRPP => histidine (module M00026, complete in this genome):
Step 1: 5-Phospho-alpha-D-ribose 1-diphosphate => 1-(5-Phospho-D-ribosyl)-ATP. 1-(5-Phospho-D-ribosyl)-ATP + Diphosphate <=> ATP + 5-Phospho-alpha-D-ribose 1-diphosphate (R01071, EC 2.4.2.17). Catalysed by ATP phosphoribosyltransferase: hisG (RMR04_22030).
Step 2: 1-(5-Phospho-D-ribosyl)-ATP => Phosphoribosyl-AMP. 1-(5-Phospho-D-ribosyl)-ATP + H2O <=> Phosphoribosyl-AMP + Diphosphate (R04035, EC 3.6.1.31). Catalysed by phosphoribosyl-ATP pyrophosphohydrolase: RMR04_30455.
Step 3: Phosphoribosyl-AMP => 5-(5-Phospho-D-ribosylaminoformimino)-1-(5-phosphoribosyl)-imidazole-4-carboxamide. Phosphoribosyl-AMP + H2O <=> 5-(5-Phospho-D-ribosylaminoformimino)-1-(5-phosphoribosyl)-imidazole-4-carboxamide (R04037, EC 3.5.4.19). Catalysed by phosphoribosyl-AMP cyclohydrolase: hisI (RMR04_10680).
Step 4: 5-(5-Phospho-D-ribosylaminoformimino)-1-(5-phosphoribosyl)-imidazole-4-carboxamide <=> N-(5'-Phospho-D-1'-ribulosylformimino)-5-amino-1-(5''-phospho-D-ribosyl)-4-imidazolecarboxamide (R04640, EC 5.3.1.16). Catalysed by phosphoribosylformimino-5-aminoimidazole carboxamide ribotide isomerase: hisA (RMR04_30475).
Step 5: N-(5'-Phospho-D-1'-ribulosylformimino)-5-amino-1-(5''-phospho-D-ribosyl)-4-imidazolecarboxamide => D-erythro-1-(Imidazol-4-yl)glycerol 3-phosphate. N-(5'-Phospho-D-1'-ribulosylformimino)-5-amino-1-(5''-phospho-D-ribosyl)-4-imidazolecarboxamide + L-Glutamine <=> D-erythro-1-(Imidazol-4-yl)glycerol 3-phosphate + 1-(5'-Phosphoribosyl)-5-amino-4-imidazolecarboxamide + L-Glutamate (R04558, EC 4.3.2.10). Catalysed by imidazole glycerol-phosphate synthase subunit HisF: hisF (RMR04_30465); imidazole glycerol-phosphate synthase subunit HisH: hisH (RMR04_30480).
Step 6: D-erythro-1-(Imidazol-4-yl)glycerol 3-phosphate => 3-(Imidazol-4-yl)-2-oxopropyl phosphate. D-erythro-1-(Imidazol-4-yl)glycerol 3-phosphate <=> 3-(Imidazol-4-yl)-2-oxopropyl phosphate + H2O (R03457, EC 4.2.1.19). Catalysed by imidazoleglycerol-phosphate dehydratase: hisB (RMR04_30490).
Step 7: 3-(Imidazol-4-yl)-2-oxopropyl phosphate => L-Histidinol phosphate. Reaction R03243.
Step 8: L-Histidinol phosphate => L-Histidinol. L-Histidinol phosphate + H2O <=> L-Histidinol + Orthophosphate (R03013, EC 3.1.3.15). Catalysed by histidinol-phosphatase: hisN (RMR04_03240).
Step 9: L-Histidinol => L-Histidinal. L-Histidinol + NAD+ <=> L-Histidinal + NADH + H+ (R03012, EC 1.1.1.23). Catalysed by histidinol dehydrogenase: hisD (RMR04_24520).
Step 10: L-Histidinal => L-Histidine. L-Histidinal + H2O + NAD+ <=> L-Histidine + NADH + H+ (R01163, EC 1.1.1.23). Catalysed by histidinol dehydrogenase: hisD.

Lysine biosynthesis, succinyl-DAP pathway, aspartate => lysine (module M00016, complete in this genome):
Step 1: L-Aspartate => 4-Phospho-L-aspartate. Reaction R00480.
Step 2: 4-Phospho-L-aspartate => L-Aspartate 4-semialdehyde. Reaction R02291.
Step 3: L-Aspartate 4-semialdehyde => (2S,4S)-4-Hydroxy-2,3,4,5-tetrahydrodipicolinate. L-Aspartate 4-semialdehyde + Pyruvate <=> (2S,4S)-4-Hydroxy-2,3,4,5-tetrahydrodipicolinate + H2O (R10147, EC 4.3.3.7). Catalysed by 4-hydroxy-tetrahydrodipicolinate synthase: RMR04_03595, RMR04_05670.
Step 4: (2S,4S)-4-Hydroxy-2,3,4,5-tetrahydrodipicolinate => 2,3,4,5-Tetrahydrodipicolinate. 2,3,4,5-Tetrahydrodipicolinate + NAD+ + H2O <=> (2S,4S)-4-Hydroxy-2,3,4,5-tetrahydrodipicolinate + NADH + H+ (R04198, EC 1.17.1.8). Catalysed by 4-hydroxy-tetrahydrodipicolinate reductase: dapB (RMR04_07665), dapB (RMR04_25445). Alternatively: 2,3,4,5-Tetrahydrodipicolinate + NADP+ + H2O <=> (2S,4S)-4-Hydroxy-2,3,4,5-tetrahydrodipicolinate + NADPH + H+ (R04199, EC 1.17.1.8). Catalysed by 4-hydroxy-tetrahydrodipicolinate reductase: dapB.
Step 5: 2,3,4,5-Tetrahydrodipicolinate => N-Succinyl-2-L-amino-6-oxoheptanedioate. Succinyl-CoA + 2,3,4,5-Tetrahydrodipicolinate + H2O <=> CoA + N-Succinyl-2-L-amino-6-oxoheptanedioate (R04365, EC 2.3.1.117). Catalysed by 2,3,4,5-tetrahydropyridine-2,6-dicarboxylate N-succinyltransferase: dapD (RMR04_25775).
Step 6: N-Succinyl-2-L-amino-6-oxoheptanedioate => N-Succinyl-LL-2,6-diaminoheptanedioate. Reaction R04475.
Step 7: N-Succinyl-LL-2,6-diaminoheptanedioate => LL-2,6-Diaminoheptanedioate. N-Succinyl-LL-2,6-diaminoheptanedioate + H2O <=> Succinate + LL-2,6-Diaminoheptanedioate (R02734, EC 3.5.1.18). Catalysed by succinyl-diaminopimelate desuccinylase: RMR04_10255.
Step 8: LL-2,6-Diaminoheptanedioate <=> meso-2,6-Diaminoheptanedioate (R02735, EC 5.1.1.7). Catalysed by diaminopimelate epimerase: dapF (RMR04_07800).
Step 9: meso-2,6-Diaminoheptanedioate => L-Lysine. meso-2,6-Diaminoheptanedioate <=> L-Lysine + CO2 (R00451, EC 4.1.1.20). Catalysed by diaminopimelate decarboxylase: lysA (RMR04_03355).

Ornithine biosynthesis, glutamate => ornithine (module M00028, complete in this genome):
Step 1: L-Glutamate => N-Acetyl-L-glutamate. Acetyl-CoA + L-Glutamate <=> CoA + N-Acetyl-L-glutamate (R00259, EC 2.3.1.1). Catalysed by glutamate N-acetyltransferase / amino-acid N-acetyltransferase: argJ (RMR04_02865).
Step 2: N-Acetyl-L-glutamate => N-Acetyl-L-glutamate 5-phosphate. ATP + N-Acetyl-L-glutamate <=> ADP + N-Acetyl-L-glutamate 5-phosphate (R02649, EC 2.7.2.8). Catalysed by acetylglutamate kinase: argB (RMR04_30090).
Step 3: N-Acetyl-L-glutamate 5-phosphate => N-Acetyl-L-glutamate 5-semialdehyde. N-Acetyl-L-glutamate 5-semialdehyde + Orthophosphate + NADP+ <=> N-Acetyl-L-glutamate 5-phosphate + NADPH + H+ (R03443, EC 1.2.1.38). Catalysed by N-acetyl-gamma-glutamyl-phosphate reductase: argC (RMR04_17015).
Step 4: N-Acetyl-L-glutamate 5-semialdehyde => N-Acetylornithine. Reaction R02283.
Step 5: N-Acetylornithine => L-Ornithine. N-Acetylornithine + H2O <=> Acetate + L-Ornithine (R00669, EC 3.5.1.16). Catalysed by acetylornithine deacetylase: RMR04_19235, argE (RMR04_28255), argE (RMR04_29930). Alternatively: N-Acetylornithine + L-Glutamate <=> L-Ornithine + N-Acetyl-L-glutamate (R02282, EC 2.3.1.35). Catalysed by glutamate N-acetyltransferase / amino-acid N-acetyltransferase: argJ.

Glycolysis, core module involving three-carbon compounds (module M00002, complete in this genome):
Step 1: Glycerone phosphate <=> D-Glyceraldehyde 3-phosphate. D-Glyceraldehyde 3-phosphate <=> Glycerone phosphate (R01015, EC 5.3.1.1). Catalysed by triosephosphate isomerase (TIM): tpiA (RMR04_13915).
Step 2: D-Glyceraldehyde 3-phosphate <=> 3-Phospho-D-glyceroyl phosphate. D-Glyceraldehyde 3-phosphate + Orthophosphate + NAD+ <=> 3-Phospho-D-glyceroyl phosphate + NADH + H+ (R01061, EC 1.2.1.12). Catalysed by glyceraldehyde 3-phosphate dehydrogenase (phosphorylating): gap (RMR04_06170).
Step 3: 3-Phospho-D-glyceroyl phosphate <=> 3-Phospho-D-glycerate. Reaction R01512.
Step 4: 3-Phospho-D-glycerate <=> 2-Phospho-D-glycerate. 2-Phospho-D-glycerate <=> 3-Phospho-D-glycerate (R01518, EC 5.4.2.12). Catalysed by 2,3-bisphosphoglycerate-independent phosphoglycerate mutase: gpmI (RMR04_06345).
Step 5: 2-Phospho-D-glycerate <=> Phosphoenolpyruvate. 2-Phospho-D-glycerate <=> Phosphoenolpyruvate + H2O (R00658, EC 4.2.1.11). Catalysed by enolase 1/2/3: eno (RMR04_13130).
Step 6: Phosphoenolpyruvate => Pyruvate. ATP + Pyruvate <=> ADP + Phosphoenolpyruvate (R00200, EC 2.7.1.40). Catalysed by pyruvate kinase: pyk (RMR04_02970).

Pentose phosphate pathway, non-oxidative phase, fructose-6P => ribose-5P (module M00007, complete in this genome):
Step 1: D-Fructose 6-phosphate + D-Glyceraldehyde 3-phosphate <=> D-Erythrose 4-phosphate + D-Xylulose 5-phosphate (R01067, EC 2.2.1.1). Catalysed by transketolase: RMR04_04625, tkt (RMR04_06175), RMR04_10945.
Step 2: D-Erythrose 4-phosphate + D-Fructose 6-phosphate <=> Sedoheptulose 7-phosphate + D-Glyceraldehyde 3-phosphate. Sedoheptulose 7-phosphate + D-Glyceraldehyde 3-phosphate <=> D-Erythrose 4-phosphate + D-Fructose 6-phosphate (R08575, EC 2.2.1.2). Catalysed by transaldolase: tal (RMR04_24375).
Step 3: Sedoheptulose 7-phosphate + D-Glyceraldehyde 3-phosphate <=> D-Ribose 5-phosphate + D-Xylulose 5-phosphate (R01641, EC 2.2.1.1). Catalysed by transketolase: RMR04_04625, tkt, RMR04_10945.
Step 4: D-Xylulose 5-phosphate <=> D-Ribulose 5-phosphate. D-Ribulose 5-phosphate <=> D-Xylulose 5-phosphate (R01529, EC 5.1.3.1). Catalysed by ribulose-phosphate 3-epimerase: rpe (RMR04_10005).
Step 5: D-Ribulose 5-phosphate <=> D-Ribose 5-phosphate. D-Ribose 5-phosphate <=> D-Ribulose 5-phosphate (R01056, EC 5.3.1.6). Catalysed by ribose 5-phosphate isomerase A: rpiA (RMR04_18735).

Tryptophan biosynthesis, chorismate => tryptophan (module M00023, complete in this genome):
Step 1: Chorismate => Anthranilate. Chorismate + Ammonia <=> Anthranilate + Pyruvate + H2O (R00985, EC 4.1.3.27). Catalysed by anthranilate synthase component I: trpE (RMR04_13905). Alternatively: Chorismate + L-Glutamine <=> Anthranilate + Pyruvate + L-Glutamate (R00986, EC 4.1.3.27). Catalysed by anthranilate synthase component I: trpE.
Step 2: Anthranilate => N-(5-Phospho-D-ribosyl)anthranilate. Reaction R01073.
Step 3: N-(5-Phospho-D-ribosyl)anthranilate => 1-(2-Carboxyphenylamino)-1-deoxy-D-ribulose 5-phosphate. Reaction R03509.
Step 4: 1-(2-Carboxyphenylamino)-1-deoxy-D-ribulose 5-phosphate => Indoleglycerol phosphate. 1-(2-Carboxyphenylamino)-1-deoxy-D-ribulose 5-phosphate <=> Indoleglycerol phosphate + CO2 + H2O (R03508, EC 4.1.1.48). Catalysed by indole-3-glycerol phosphate synthase: trpC (RMR04_13890).
Step 5: Indoleglycerol phosphate => L-Tryptophan. L-Serine + Indoleglycerol phosphate <=> L-Tryptophan + D-Glyceraldehyde 3-phosphate + H2O (R02722, EC 4.2.1.20). Catalysed by tryptophan synthase alpha chain: trpA (RMR04_29415); tryptophan synthase beta chain: trpB (RMR04_29440).

Citrate cycle, first carbon oxidation, oxaloacetate => 2-oxoglutarate (module M00010, complete in this genome):
Step 1: Oxaloacetate + Acetyl-CoA => Citrate. Citrate + CoA <=> Acetyl-CoA + H2O + Oxaloacetate (R00351, EC 2.3.3.1). Catalysed by citrate synthase: gltA (RMR04_13860), RMR04_23960, RMR04_23965.
Step 2: Citrate => Isocitrate. Citrate <=> cis-Aconitate + H2O (R01325, EC 4.2.1.3). Catalysed by aconitate hydratase A / 2-methylisocitrate dehydratase: acnA (RMR04_04385), acnA (RMR04_31115). Then: Isocitrate <=> cis-Aconitate + H2O (R01900, EC 4.2.1.3). Catalysed by aconitate hydratase A / 2-methylisocitrate dehydratase: acnA. Alternatively: Citrate <=> Isocitrate (R01324, EC 4.2.1.3). Catalysed by aconitate hydratase A / 2-methylisocitrate dehydratase: acnA.
Step 3: Isocitrate => 2-Oxoglutarate. Reaction R01899 then R00268 or R00267 or R00709.

Proline biosynthesis, glutamate => proline (module M00015, complete in this genome):
Step 1: L-Glutamate => L-Glutamyl 5-phosphate. ATP + L-Glutamate <=> ADP + L-Glutamyl 5-phosphate (R00239, EC 2.7.2.11). Catalysed by glutamate 5-kinase: proB (RMR04_04825).
Step 2: L-Glutamyl 5-phosphate => L-Glutamate 5-semialdehyde. Reaction R03313.
Step 3: L-Glutamate 5-semialdehyde => (S)-1-Pyrroline-5-carboxylate. L-Glutamate 5-semialdehyde <=> (S)-1-Pyrroline-5-carboxylate + H2O (R03314). Non-enzymatic.
Step 4: (S)-1-Pyrroline-5-carboxylate => L-Proline. L-Proline + NADP+ <=> (S)-1-Pyrroline-5-carboxylate + NADPH + H+ (R01251, EC 1.5.1.2). Catalysed by pyrroline-5-carboxylate reductase: proC (RMR04_07375).

Serine biosynthesis, glycerate-3P => serine (module M00020, partly present):
Step 1: 3-Phospho-D-glycerate <=> 3-Phosphonooxypyruvate. 3-Phospho-D-glycerate + NAD+ <=> 3-Phosphonooxypyruvate + NADH + H+ (R01513, EC 1.1.1.95). Catalysed by D-3-phosphoglycerate dehydrogenase / 2-oxoglutarate reductase: serA (RMR04_02905), serA (RMR04_03530).
Step 2: 3-Phosphonooxypyruvate <=> O-Phospho-L-serine. Reaction R04173.
Step 3: O-Phospho-L-serine => L-Serine. O-Phospho-L-serine + H2O <=> L-Serine + Orthophosphate (R00582, EC 3.1.3.3). Catalysed by phosphoserine phosphatase: serB (RMR04_09205).

Arginine biosynthesis, ornithine => arginine (module M00844, partly present):
Step 1: Carbamoyl phosphate + L-Ornithine => L-Citrulline. Carbamoyl phosphate + L-Ornithine <=> Orthophosphate + L-Citrulline (R01398, EC 2.1.3.3). Catalysed by ornithine carbamoyltransferase: argF (RMR04_29945).
Step 2: L-Citrulline + L-Aspartate => N-(L-Arginino)succinate. Reaction R01954.
Step 3: N-(L-Arginino)succinate => L-Arginine + Fumarate. N-(L-Arginino)succinate <=> Fumarate + L-Arginine (R01086, EC 4.3.2.1). Catalysed by argininosuccinate lyase: RMR04_25965, RMR04_28360.

Further reactions:
- L-Cystathionine => L-Homocysteine. L-Cystathionine + H2O <=> L-Homocysteine + Ammonia + Pyruvate (R01286, EC 4.4.1.13). Catalysed by cysteine-S-conjugate beta-lyase: metC (RMR04_06750), metC (RMR04_15655).
- L-Homocysteine => L-Methionine. 5-Methyltetrahydrofolate + L-Homocysteine <=> Tetrahydrofolate + L-Methionine (R00946, EC 2.1.1.13). Catalysed by 5-methyltetrahydrofolate--homocysteine methyltransferase: metH (RMR04_08745).
- L-Homocysteine => L-Methionine. 5-Methyltetrahydropteroyltri-L-glutamate + L-Homocysteine <=> Tetrahydropteroyltri-L-glutamate + L-Methionine (R04405, EC 2.1.1.14). Catalysed by 5-methyltetrahydropteroyltriglutamate--homocysteine methyltransferase: metE (RMR04_13025).
- N-Acetyl-L-citrulline => L-Citrulline. N-Acetyl-L-citrulline + H2O <=> Acetate + L-Citrulline (R09107, EC 3.5.1.16). Catalysed by acetylornithine deacetylase: RMR04_19235, argE.
- 2-Dehydro-3-deoxy-D-arabino-heptonate 7-phosphate => 3-Dehydroquinate. 2-Dehydro-3-deoxy-D-arabino-heptonate 7-phosphate <=> 3-Dehydroquinate + Orthophosphate (R03083, EC 4.2.3.4). Catalysed by 3-dehydroquinate synthase: aroB (RMR04_02540).
- 5-O-(1-Carboxyvinyl)-3-phosphoshikimate => Chorismate. 5-O-(1-Carboxyvinyl)-3-phosphoshikimate <=> Chorismate + Orthophosphate (R01714, EC 4.2.3.5). Catalysed by chorismate synthase: aroC (RMR04_06580).
- L-Methionine => S-Adenosyl-L-methionine. Orthophosphate + Diphosphate + S-Adenosyl-L-methionine <=> ATP + L-Methionine + H2O (R00177, EC 2.5.1.6). Catalysed by S-adenosylmethionine synthetase: metK (RMR04_30585).
- D-Fructose 1,6-bisphosphate <=> D-Glyceraldehyde 3-phosphate. D-Fructose 1,6-bisphosphate <=> Glycerone phosphate + D-Glyceraldehyde 3-phosphate (R01068, EC 4.1.2.13). Catalysed by fructose-bisphosphate aldolase, class I: RMR04_15065; fructose-bisphosphate aldolase, class II: RMR04_04410.
- (R)-2-Methylmalate => 2-Methylmaleate. (R)-2-Methylmalate <=> 2-Methylmaleate + H2O (R03896, EC 4.2.1.35). Catalysed by 3-isopropylmalate/(R)-2-methylmalate dehydratase large subunit: leuC (RMR04_05285), leuC (RMR04_07730); 3-isopropylmalate/(R)-2-methylmalate dehydratase small subunit: leuD (RMR04_05290), leuD (RMR04_07710).
- 2-Methylmaleate => D-erythro-3-Methylmalate. 2-Methylmaleate + H2O <=> D-erythro-3-Methylmalate (R03898, EC 4.2.1.35). Catalysed by 3-isopropylmalate/(R)-2-methylmalate dehydratase large subunit: leuC; 3-isopropylmalate/(R)-2-methylmalate dehydratase small subunit: leuD.
- Phenylpyruvate => L-Phenylalanine. L-Phenylalanine + 2-Oxoglutarate <=> Phenylpyruvate + L-Glutamate (R00694, EC 2.6.1.1). Catalysed by aspartate aminotransferase: RMR04_07930, RMR04_16630.
- 3-(4-Hydroxyphenyl)pyruvate => L-Tyrosine. L-Tyrosine + 2-Oxoglutarate <=> 3-(4-Hydroxyphenyl)pyruvate + L-Glutamate (R00734, EC 2.6.1.1). Catalysed by aspartate aminotransferase: RMR04_07930, RMR04_16630.
- L-Serine => O-Acetyl-L-serine. L-Serine + Acetyl-CoA <=> O-Acetyl-L-serine + CoA (R00586, EC 2.3.1.30). Catalysed by serine O-acetyltransferase: cysE (RMR04_10570).
- alpha-Isopropylmalate => (2R,3S)-3-Isopropylmalate. (2R,3S)-3-Isopropylmalate <=> alpha-Isopropylmalate (R10170, EC 4.2.1.33). Catalysed by 3-isopropylmalate/(R)-2-methylmalate dehydratase large subunit: leuC; 3-isopropylmalate/(R)-2-methylmalate dehydratase small subunit: leuD.
- L-Aspartate <=> Oxaloacetate. L-Aspartate + 2-Oxoglutarate <=> Oxaloacetate + L-Glutamate (R00355, EC 2.6.1.1). Catalysed by aspartate aminotransferase: RMR04_07930, RMR04_16630.
- L-Glutamate => L-Glutamine. ATP + L-Glutamate + Ammonia <=> ADP + Orthophosphate + L-Glutamine (R00253, EC 6.3.1.2). Catalysed by glutamine synthetase: glnA (RMR04_14680).
- L-Glutamine => L-Glutamate. 2 L-Glutamate + NADP+ <=> L-Glutamine + 2-Oxoglutarate + NADPH + H+ (R00114, EC 1.4.1.13). Catalysed by glutamate synthase (NADPH) large chain: gltB (RMR04_03265).
- Glycine <=> L-Serine. 5,10-Methylenetetrahydrofolate + Glycine + H2O <=> Tetrahydrofolate + L-Serine (R00945, EC 2.1.2.1). Catalysed by glycine hydroxymethyltransferase: glyA (RMR04_17285).
- (S)-1-Pyrroline-5-carboxylate => L-Proline. L-Proline + NAD+ <=> (S)-1-Pyrroline-5-carboxylate + NADH + H+ (R01248, EC 1.5.1.2). Catalysed by pyrroline-5-carboxylate reductase: proC.
- L-Histidinol => L-Histidine. L-Histidinol + 2 NAD+ + H2O <=> L-Histidine + 2 NADH + 2 H+ (R01158, EC 1.1.1.23). Catalysed by histidinol dehydrogenase: hisD.

Modules complete in this genome:
- Valine/isoleucine biosynthesis, pyruvate => valine / 2-oxobutanoate => isoleucine (M00019)
- Cysteine biosynthesis, serine => cysteine (M00021)
- Tryptophan biosynthesis, chorismate => tryptophan (M00023)
- Histidine biosynthesis, PRPP => histidine (M00026)
- Ornithine biosynthesis, glutamate => ornithine (M00028)
- Citrate cycle, first carbon oxidation, oxaloacetate => 2-oxoglutarate (M00010)
- Glycolysis, core module involving three-carbon compounds (M00002)
- Pentose phosphate pathway, non-oxidative phase, fructose-6P => ribose-5P (M00007)
- Proline biosynthesis, glutamate => proline (M00015)
- Lysine biosynthesis, succinyl-DAP pathway, aspartate => lysine (M00016)
- Isoleucine biosynthesis, threonine => 2-oxobutanoate => isoleucine (M00570)
- Leucine biosynthesis, 2-oxoisovalerate => 2-oxoisocaproate (M00432)
